One subsystem of 1950450.0 (lanl/friendlyNets), a genome-scale metabolic model of Bacteroidales bacterium UBA2716: 4 reactions and 4 genes.
The model file names no subsystems; reactions are grouped by the subsystem or pathway that their identifiers have in BiGG, VMH, KEGG or MetaCyc, so a group may be only a fragment of its pathway.

1. L-Lysine 2,3-aminomutase, EC 5.4.3.2
   L-Lysine <-> L-beta-Lysine  (cytosol)
   Genes: MDA3821928.1

2. Butanoyl-CoA:acetoacetate CoA-transferase, EC 2.8.3.9
   Acetoacetate + Butyryl-CoA <-> Butyrate + Acetoacetyl-CoA  (cytosol)
   Genes: MDA3821766.1 or MDA3821767.1

3. N6-(L-1,3-Dicarboxypropyl)-L-lysine:NAD+ oxidoreductase, EC 1.5.1.9
   H2O + NAD + Saccharopine <-> NADH + L-Glutamate + H+ + 2-Aminoadipate 6-semialdehyde  (cytosol)
   Genes: MDA3821561.1

4. 6-Amino-2-oxohexanoate cyclation
   2-Oxo-6-aminocaproate -> delta1-Piperideine-2-carboxylate + H2O + H+  (cytosol)

Subsystem: Lysine degradation